Path2Models BMID000000142621: Methane metabolism
Organism: Thermacetogenium phaeum (strain ATCC BAA-254 / DSM 12270 / PB)
22 reactions and 46 genes.
The model assigns no subsystems; reactions are grouped by the KEGG pathway of their KEGG reaction, so a group may be only a fragment of its pathway. Arrows are two-way because the pipeline did not curate directions.

1. D-fructose-1,6-bisphosphate D-glyceraldehyde-3-phosphate-lyase (glycerone-phosphate-forming) (MNXR2184_i), EC 4.1.2.13
   D-fructofuranose 1,6-bisphosphate(4-) ⇌ D-glyceraldehyde 3-phosphate + glycerone phosphate  (intracellular)
   Genes: Tph_c05320 or Tph_c27830

2. ATP:D-fructose-6-phosphate 1-phosphotransferase (MNXR39694_i), EC 2.7.1.11
   H(+) + D-fructofuranose 1,6-bisphosphate(4-) + ADP ⇌ ATP + beta-D-fructofuranose 6-phosphate(2-)  (intracellular)
   Genes: Tph_c09380 or Tph_c05320

3. D-Fructose-1,6-bisphosphate 1-phosphohydrolase (MNXR39683_i), EC 3.1.3.11
   H2O + D-fructofuranose 1,6-bisphosphate(4-) ⇌ beta-D-fructofuranose 6-phosphate(2-) + phosphate  (intracellular)
   Genes: Tph_c05320 or Tph_c09380

4. acetyl-CoA:phosphate acetyltransferase (MNXR4502_i), EC 2.3.1.8
   CoA + acetyl phosphate(2-) ⇌ acetyl-CoA(4-) + phosphate  (intracellular)
   Genes: Tph_c10080

5. carbon monoxide dehydrogenase/acetyl-CoA synthase (CODH/ACS) (MNXR18594_i), EC 1.2.7.4, 1.2.99.2, 2.1.1.245, 2.3.1.-, 2.3.1.169
   H(+) + acetyl-CoA(4-) + 5,6,7,8-tetrahydromethanopterin(3-) ⇌ CoA + 5-methyl-5,6,7,8-tetrahydromethanopterin + carbon monoxide(1+)  (intracellular)
   Genes: Tph_c15140 or Tph_c15160 or Tph_c05720 or Tph_c05730 or Tph_c13580 or Tph_c15180 or Tph_c15170

6. carbon-monoxide,water:ferredoxin oxidoreductase (MNXR8397_i), EC 1.2.7.4
   CO(2) + reduced ferredoxin ⇌ oxidized ferredoxin + H2O + carbon monoxide(1+)  (intracellular)
   Genes: Tph_c05720 or Tph_c05730 or Tph_c13580 or Tph_c15180

7. pyruvate:ferredoxin 2-oxidoreductase (CoA-acetylating) (MNXR56605_i), EC 1.2.7.-, 1.2.7.1
   H(+) + CO(2) + reduced ferredoxin + acetyl-CoA(4-) ⇌ CoA + oxidized ferredoxin + pyruvate  (intracellular)
   Genes: Tph_c09600 or Tph_c17180 or Tph_c19620 or Tph_c19640 or Tph_c19650

8. ATP:pyruvate,water phosphotransferase (MNXR4414_i), EC 2.7.9.2
   H2O + pyruvate + ATP ⇌ 2 H(+) + AMP + phosphoenolpyruvate + phosphate  (intracellular)
   Genes: Tph_c09390

9. 2-phospho-D-glycerate hydro-lyase (phosphoenolpyruvate-forming) (MNXR1898_i), EC 4.2.1.11
   H2O + phosphoenolpyruvate ⇌ 2-phospho-D-glycerate  (intracellular)
   Genes: Tph_c06780

10. 2-Phospho-D-glycerate 2,3-phosphomutase (MNXR4195_i), EC 5.4.2.1, 5.4.2.4
   3-phospho-D-glycerate ⇌ 2-phospho-D-glycerate  (intracellular)
   Genes: Tph_c06770 or Tph_c26380

11. ATP:acetate phosphotransferase (MNXR390_i), EC 2.7.2.1, 2.7.2.15
   acetyl phosphate(2-) + ADP ⇌ acetate + ATP  (intracellular)
   Genes: Tph_c10090

12. (R)-2-phospho-3-sulfolactate phosphohydrolase (MNXR4481_i), EC 3.1.3.71
   (2R)-2-O-phosphonato-3-sulfonatolactate(4-) + H2O ⇌ (R)-3-sulfolactate + phosphate  (intracellular)
   Genes: Tph_c04500

13. Trimethylamine methyltransferase (MNXR5085_i), EC 2.1.1.247, 2.1.1.250
   methyl-CoM(1-) + dimethylaminium ⇌ trimethylamine + coenzyme M  (intracellular)
   Genes: Tph_c04470 or Tph_c05880 or Tph_c06800 or Tph_c20300 or Tph_c20310 or Tph_c27680 or Tph_c27690

14. Coenzyme B:coenzyme M:methanophenazine oxidoreductase (MNXR36055_i), EC 1.8.98.1
   methanophenazine + coenzyme M + Coenzyme B ⇌ CoM-S-S-CoB(4-) + dihydromethanophenazine  (intracellular)
   Genes: Tph_c15090 or Tph_c15470 or Tph_c15480

15. 3-Phospho-D-glycerate:NAD+ 2-oxidoreductase (MNXR4184_i), EC 1.1.1.95
   H(+) + NADH(2-) + 3-phospho-hydroxypyruvate ⇌ 3-phospho-D-glycerate + NAD(+)  (intracellular)
   Genes: Tph_c00170

16. Formate:NAD+ oxidoreductase (MNXR2200_i), EC 1.2.1.2
   formate + NAD(+) ⇌ NADH(2-) + CO(2)  (intracellular)
   Genes: Tph_c08060 or Tph_c15380 or Tph_c15390 or Tph_c15400 or Tph_c15410 or Tph_c18420 or Tph_c21680 or Tph_c26260 or Tph_c27290

17. Formylmethanofuran:(acceptor) oxidoreductase (MNXR56435_i), EC 1.2.99.5
   4 H(+) + methanofuranate(4-) + CO(2) + AH2 ⇌ N-formylmethanofuran(5-) + H2O + an oxidized electron acceptor  (intracellular)
   Genes: Tph_c01530 or Tph_c22380

18. R08060 (MNXR17801_i), EC 1.2.99.5
   N-formylmethanofuran(5-) + H2O ⇌ methanofuranate(4-) + formate  (intracellular)
   Genes: Tph_c01530 or Tph_c22380

19. formate:NADP+ oxidoreductase (MNXR6148_i), EC 1.2.1.2, 1.2.1.43
   formate + NADP(+) ⇌ CO(2) + NADPH  (intracellular)
   Genes: Tph_c08060 or Tph_c15380 or Tph_c15390 or Tph_c15400 or Tph_c15410 or Tph_c18420 or Tph_c21680 or Tph_c26260 or Tph_c27290

20. 5,10-Methylenetetrahydrofolate:glycine hydroxymethyltransferase (MNXR2619_i), EC 2.1.2.1
   (6R)-5,10-methylenetetrahydrofolate + H2O + glycine ⇌ L-serine + (6S)-5,6,7,8-tetrahydrofolate  (intracellular)
   Genes: Tph_c27020 or Tph_c17220

21. 5,10-methylenetetrahydromethanopterin:glycine hydroxymethyltransferase (MNXR18595_i), EC 2.1.2.-, 2.1.2.1
   H2O + glycine + 5,10-methylenetetrahydromethanopterin(3-) ⇌ L-serine + 5,6,7,8-tetrahydromethanopterin(3-)  (intracellular)
   Genes: Tph_c27020

22. L-Serine:glyoxylate aminotransferase (MNXR5465_i), EC 2.6.1.45
   L-serine + glyoxylate ⇌ glycine + 3-hydroxypyruvate  (intracellular)
   Genes: Tph_c27020

Genes: Tph_c05320, Tph_c27830, Tph_c06780, Tph_c06770, Tph_c26380, Tph_c09380, Tph_c00170, Tph_c27020, Tph_c17220, Tph_c10080, Tph_c10090, Tph_c08060, Tph_c15380, Tph_c15390, Tph_c15400, Tph_c15410, Tph_c18420, Tph_c21680, Tph_c26260, Tph_c27290, Tph_c05720, Tph_c05730, Tph_c13580, Tph_c15180, Tph_c01530, Tph_c22380, Tph_c15140, Tph_c15160, Tph_c15170, Tph_c15090, Tph_c15470, Tph_c15480, Tph_c04500, Tph_c04470, Tph_c05880, Tph_c06800, Tph_c20300, Tph_c20310, Tph_c27680, Tph_c27690, Tph_c09600, Tph_c17180, Tph_c19620, Tph_c19640, Tph_c19650, Tph_c09390